Reactions with no subsystem in an organism or community that the file does not name (part 24 of 162)
Subsystem of consensus_com (YunliEricHsieh/IMIC), a genome-scale metabolic model of an organism or community that the file does not name. It holds 46886 reactions and 11786 genes.

4600. MNXR133773_c1
   MNXM1 + MNXM10 + MNXM740100 → MNXM8 + MNXM376  (cytosol_1)
   Genes: HLX43_09460

4601. MNXR95752_c1
   H2O + MNXM8 + MNXM2212 → 2 MNXM1 + MNXM10 + MNXM29  (cytosol_1)
   Genes: HLX43_05085

4602. MNXR150064_c1
   MNXM1 + MNXM10 + MNXM728719 → MNXM8 + MNXM6439  (cytosol_1)
   Genes: HLX43_04025

4603. MNXR150166_c1
   H2O + MNXM6439 → MNXM1 + MNXM236 + MNXM740696  (cytosol_1)
   Genes: HLX43_06740

4604. MNXR188305_c1
   17 MNXM1 + 12 MNXM738702 + MNXM1104266 + 6 MNXM1106093 → 5 H2O + 12 MNXM5 + MNXM314 + 6 MNXM13 + 7 MNXM727276  (cytosol_1)
   Genes: (HLX43_01325 and HLX43_04695 and HLX43_05360 and HLX43_08115 and HLX43_08120) or (HLX43_04695 and HLX43_04700 and HLX43_08115 and HLX43_08120 and HLX43_09645)

4605. MNXR99245_c1
   6 H2O + 6 MNXM8 + MNXM3 + MNXM314 + 7 MNXM727276 + 6 MNXM1105936 → 6 MNXM1 + MNXM11 + 6 MNXM10 + MNXM728294 + 7 MNXM1104266 + 6 MNXM1105762  (cytosol_1)
   Genes: HLX43_07675

4606. MNXR135777_c1
   MNXM1 + MNXM10 + MNXM5959 → MNXM8 + MNXM5679  (cytosol_1)
   Genes: HLX43_01325 or HLX43_09645

4607. MNXR135712_c1
   MNXM1 + MNXM731940 + MNXM5679 → MNXM13 + MNXM740696 + MNXM6838  (cytosol_1)
   Genes: HLX43_04695

4608. MNXR94945_c1
   MNXM1 + MNXM738702 + MNXM6838 → MNXM5 + MNXM5390  (cytosol_1)
   Genes: HLX43_08115

4609. MNXR94880_c1
   MNXM5390 → H2O + MNXM5960  (cytosol_1)
   Genes: HLX43_05360

4610. MNXR135779_c1
   MNXM1 + MNXM10 + MNXM5960 → MNXM8 + MNXM1469  (cytosol_1)
   Genes: HLX43_01325 or HLX43_09645

4611. MNXR135713_c1
   MNXM1 + MNXM731940 + MNXM1469 → MNXM13 + MNXM740696 + MNXM6839  (cytosol_1)
   Genes: HLX43_04695

4612. MNXR94947_c1
   MNXM1 + MNXM738702 + MNXM6839 → MNXM5 + MNXM6556  (cytosol_1)
   Genes: HLX43_08115

4613. MNXR188818_c1
   H2O + MNXM5 + MNXM735171 → MNXM1 + MNXM738702 + MNXM20 + MNXM1106164  (cytosol_1)
   Genes: HLX43_03100

4614. MNXR114019_c1
   MNXM1106164 + MNXM726864 → MNXM1140 + MNXM1108542  (cytosol_1)
   Genes: HLX43_08270

4615. MNXR114019_c1_r
   MNXM1140 + MNXM1108542 → MNXM1106164 + MNXM726864  (cytosol_1)
   Genes: HLX43_03365

4616. MNXR188816_c1_r
   MNXM1 + MNXM10 + MNXM20 + MNXM1106164 → H2O + MNXM8 + MNXM735171  (cytosol_1)
   Genes: HLX43_04915

4617. MNXR188816_c1
   H2O + MNXM8 + MNXM735171 → MNXM1 + MNXM10 + MNXM20 + MNXM1106164  (cytosol_1)
   Genes: HLX43_04915

4618. MNXR135781_c1
   MNXM1 + MNXM10 + MNXM728711 → MNXM8 + MNXM728537  (cytosol_1)
   Genes: HLX43_01325 or HLX43_09645

4619. MNXR135714_c1
   MNXM1 + MNXM731940 + MNXM728537 → MNXM13 + MNXM740696 + MNXM3491  (cytosol_1)
   Genes: HLX43_04695

4620. MNXR152668_c1
   MNXM1 + MNXM738702 + MNXM3491 → MNXM5 + MNXM735183  (cytosol_1)
   Genes: HLX43_08115

4621. MNXR106663_c1
   MNXM5 + MNXM244 + MNXM727276 → MNXM1 + MNXM738702 + MNXM1106093  (cytosol_1)
   Genes: HLX43_14265

4622. MNXR100923_c1
   19 MNXM1 + 13 MNXM738702 + MNXM1104266 + 7 MNXM1106093 → 6 H2O + 13 MNXM5 + 7 MNXM13 + 8 MNXM727276 + MNXM1107900  (cytosol_1)
   Genes: HLX43_00360 or (HLX43_04695 and HLX43_08115 and HLX43_08120 and HLX43_09645) or (HLX43_01325 and HLX43_04695 and HLX43_05360 and HLX43_08115 and HLX43_08120)

4623. MNXR191012_c1
   MNXM3 + MNXM727276 + MNXM1107900 → MNXM11 + MNXM728294 + MNXM1106135  (cytosol_1)
   Genes: HLX43_03580 or HLX43_08455 or HLX43_11040

4624. MNXR190846_c1
   MNXM1106135 → MNXM1104633  (cytosol_1)
   Genes: HLX43_12845

4625. MNXR152824_c1_r
   MNXM1 + MNXM10 + MNXM1104633 → MNXM8 + MNXM1106160  (cytosol_1)
   Genes: HLX43_15425

4626. MNXR136208_c1
   MNXM1106160 + MNXM732966 → MNXM727276 + MNXM731669  (cytosol_1)
   Genes: HLX43_11055

4627. MNXR190557_c1
   H2O + MNXM727276 → 2 MNXM1 + MNXM1103458 + MNXM373  (cytosol_1)
   Genes: HLX43_05130 or HLX43_09935 or HLX43_14205

4628. MNXR190736_c1
   H2O + MNXM1103458 → MNXM728294 + MNXM9  (cytosol_1)
   Genes: HLX43_01510

4629. MNXR95450_c1
   MNXM3 + MNXM728294 → 2 MNXM40333  (cytosol_1)
   Genes: HLX43_01600

4630. MNXR103371_c1
   MNXM1 + MNXM40333 + MNXM73 → MNXM3 + MNXM23  (cytosol_1)
   Genes: HLX43_10375

4631. MNXR188637_c1
   MNXM23 + MNXM727276 → MNXM1104266 + MNXM39  (cytosol_1)
   Genes: HLX43_11770

4632. MNXR189688_c1
   20 MNXM1 + 14 MNXM738702 + MNXM1104266 + 7 MNXM1106093 → 6 H2O + 14 MNXM5 + MNXM108 + 7 MNXM13 + 8 MNXM727276  (cytosol_1)

4633. MNXR147637_c1_r
   MNXM1 + MNXM108 + MNXM1102094 → H2O + MNXM1137721  (cytosol_1)
   Genes: HLX43_12155

4634. MNXR147637_c1
   H2O + MNXM1137721 → MNXM1 + MNXM108 + MNXM1102094  (cytosol_1)
   Genes: HLX43_10535

4635. MNXR145467_c1_r
   MNXM1 + MNXM108 + MNXM734941 → H2O + MNXM34810  (cytosol_1)
   Genes: HLX43_08115

4636. MNXR145467_c1
   H2O + MNXM34810 → MNXM1 + MNXM108 + MNXM734941  (cytosol_1)
   Genes: HLX43_08115

4637. MNXR145465_c1_r
   2 MNXM1 + MNXM108 + MNXM66 → H2O + MNXM732966  (cytosol_1)
   Genes: HLX43_09460

4638. MNXR135726_c1
   MNXM728537 + MNXM732966 → MNXM740696 + MNXM731669  (cytosol_1)
   Genes: HLX43_11055

4639. MNXR152849_c1
   MNXM1104266 + MNXM740696 → MNXM727276 + MNXM727677  (cytosol_1)
   Genes: HLX43_03580 or HLX43_05125 or HLX43_07665 or HLX43_09250 or HLX43_10595 or HLX43_15105 or HLX43_04695 or HLX43_04700

4640. MNXR154381_c1
   MNXM3 + MNXM727276 + MNXM1092438 → MNXM11 + MNXM728294 + MNXM4928  (cytosol_1)
   Genes: HLX43_08455

4641. MNXR162543_c1
   H2O + MNXM4928 → MNXM1 + MNXM727276 + MNXM1092438  (cytosol_1)

4642. MNXR145437_c1
   MNXM1 + MNXM3 + MNXM729132 → MNXM11 + MNXM732890  (cytosol_1)
   Genes: HLX43_15110

4643. MNXR101080_c1
   MNXM732890 → MNXM728294 + MNXM147499  (cytosol_1)
   Genes: HLX43_15110

4644. MNXR190279_c1
   H2O + MNXM728294 → MNXM729302 + MNXM1101868  (cytosol_1)
   Genes: HLX43_14645

4645. MNXR188253_c1
   H2O + MNXM8 + MNXM1101868 → MNXM1 + MNXM10 + MNXM1104385  (cytosol_1)

4646. MNXR135783_c1
   MNXM1 + MNXM10 + MNXM5961 → MNXM8 + MNXM162372  (cytosol_1)
   Genes: HLX43_01325 or HLX43_09645

4647. MNXR135715_c1
   MNXM1 + MNXM731940 + MNXM162372 → MNXM13 + MNXM740696 + MNXM6840  (cytosol_1)
   Genes: HLX43_06300

4648. MNXR94949_c1
   MNXM1 + MNXM738702 + MNXM6840 → MNXM5 + MNXM6557  (cytosol_1)
   Genes: HLX43_04695

4649. MNXR147145_c1
   H2O + MNXM5 + MNXM739946 → 2 MNXM1 + MNXM738702 + MNXM727604  (cytosol_1)
   Genes: HLX43_04315

4650. MNXR188377_c1
   MNXM1 + MNXM1106093 → MNXM13 + MNXM1104266  (cytosol_1)
   Genes: HLX43_14025

4651. MNXR188337_c1
   H2O + MNXM1104266 + MNXM69 → MNXM1 + MNXM727276 + MNXM1107192  (cytosol_1)
   Genes: HLX43_00700 or HLX43_07410 or HLX43_13620

4652. MNXR101439_c1
   MNXM8 + MNXM1107192 → MNXM1 + MNXM10 + MNXM46  (cytosol_1)
   Genes: HLX43_03320

4653. MNXR135787_c1
   MNXM1 + MNXM10 + MNXM5958 → MNXM8 + MNXM728703  (cytosol_1)
   Genes: HLX43_01325 or HLX43_09645

4654. MNXR135729_c1
   MNXM728703 + MNXM732146 → MNXM90511 + MNXM740696  (cytosol_1)
   Genes: HLX43_13655

4655. MNXR145557_c1
   MNXM1106093 + MNXM740696 → MNXM727276 + MNXM731940  (cytosol_1)
   Genes: HLX43_05220 or HLX43_09990

4656. MNXR154382_c1
   MNXM3 + MNXM727276 + MNXM1092430 → MNXM11 + MNXM728294 + MNXM1092429  (cytosol_1)
   Genes: HLX43_08455

4657. MNXR162558_c1
   H2O + MNXM1092429 → MNXM1 + MNXM727276 + MNXM1092430  (cytosol_1)

4658. MNXR101425_c1
   MNXM1 + H2O + MNXM3509 → MNXM729302 + MNXM386  (cytosol_1)

4659. MNXR97815_c1_r
   MNXM1 + MNXM738702 + MNXM386 → MNXM5 + MNXM772  (cytosol_1)
   Genes: HLX43_10375

4660. MNXR147171_c1
   MNXM5 + MNXM727276 + MNXM1017 → MNXM1 + MNXM738702 + MNXM1104300  (cytosol_1)
   Genes: HLX43_02310 or HLX43_02315 or HLX43_02735 or HLX43_05135

4661. MNXR153111_c1_r
   MNXM1 + MNXM10 + MNXM1104300 → MNXM8 + MNXM727276 + MNXM1017  (cytosol_1)
   Genes: HLX43_05930

4662. MNXR153111_c1
   MNXM8 + MNXM727276 + MNXM1017 → MNXM1 + MNXM10 + MNXM1104300  (cytosol_1)
   Genes: HLX43_05930

4663. MNXR101876_c1
   MNXM1 + MNXM10 + MNXM2178 → MNXM8 + MNXM558  (cytosol_1)
   Genes: HLX43_06740

4664. MNXR190670_c1
   MNXM1102072 + MNXM558 → MNXM1 + MNXM1102167 + MNXM223  (cytosol_1)
   Genes: HLX43_08155

4665. MNXR152915_c1
   H2O + MNXM1102167 → MNXM168 + MNXM731817  (cytosol_1)
   Genes: HLX43_14770

4666. MNXR133777_c1_r
   MNXM168 + MNXM1103205 → MNXM9 + MNXM1105760  (cytosol_1)
   Genes: HLX43_11855

4667. MNXR190585_c1
   MNXM3 + MNXM1105760 → MNXM1 + MNXM728294 + MNXM40333  (cytosol_1)

4668. MNXR188491_c1
   MNXM1 + MNXM1104453 + MNXM274 → MNXM11 + MNXM1108016  (cytosol_1)
   Genes: HLX43_03310

4669. MNXR95841_c1
   MNXM1 + MNXM3 + MNXM355 → MNXM11 + MNXM8  (cytosol_1)
   Genes: HLX43_00480

4670. MNXR192678_c1
   H2O + MNXM8 + MNXM1105058 → 2 MNXM1 + MNXM10 + MNXM1572  (cytosol_1)
   Genes: HLX43_06905

4671. MNXR192071_c1
   MNXM1 + MNXM10 + MNXM1108176 → MNXM8 + MNXM1233  (cytosol_1)
   Genes: HLX43_04915

4672. MNXR149249_c1
   MNXM1233 + MNXM90093 → MNXM731248 + MNXM3704  (cytosol_1)
   Genes: HLX43_06150

4673. MNXR143524_c1_r
   MNXM722989 + MNXM3704 → MNXM1107851 + MNXM90093  (cytosol_1)
   Genes: HLX43_05550 and HLX43_10350

4674. MNXR143524_c1
   MNXM1107851 + MNXM90093 → MNXM722989 + MNXM3704  (cytosol_1)
   Genes: HLX43_02090 and HLX43_02095

4675. MNXR149249_c1_r
   MNXM731248 + MNXM3704 → MNXM1233 + MNXM90093  (cytosol_1)
   Genes: HLX43_13260

4676. MNXR192071_c1_r
   MNXM8 + MNXM1233 → MNXM1 + MNXM10 + MNXM1108176  (cytosol_1)
   Genes: HLX43_04915

4677. MNXR104809_c1
   2 MNXM1 + 2 MNXM10 + MNXM617 → 2 MNXM8 + MNXM1103936  (cytosol_1)
   Genes: HLX43_00795

4678. MNXR190916_c1
   MNXM8 + MNXM1103936 → MNXM1 + MNXM10 + MNXM281  (cytosol_1)
   Genes: HLX43_13185

4679. MNXR173149_c1
   MNXM1 + MNXM10 + MNXM112 → MNXM8 + MNXM1233  (cytosol_1)
   Genes: HLX43_04915

4680. MNXR191939_c1_r
   MNXM5 + MNXM1233 → MNXM1 + MNXM738702 + MNXM1108176  (cytosol_1)
   Genes: HLX43_05160

4681. MNXR192437_c1
   MNXM3 + MNXM1108176 → MNXM1 + MNXM40333 + MNXM1106067  (cytosol_1)
   Genes: HLX43_03100

4682. MNXR152269_c1
   MNXM1104702 + MNXM1106067 → MNXM1104754 + MNXM1106068  (cytosol_1)
   Genes: HLX43_03185

4683. MNXR152269_c1_r
   MNXM1104754 + MNXM1106068 → MNXM1104702 + MNXM1106067  (cytosol_1)
   Genes: HLX43_03185

4684. MNXR152257_c1
   H2O + MNXM1104702 → 2 MNXM1 + MNXM1104823 + MNXM1106068  (cytosol_1)
   Genes: HLX43_14275

4685. MNXR145962_c1
   MNXM1106068 → MNXM1105858  (cytosol_1)

4686. MNXR192434_c1
   MNXM5 + MNXM1105858 → MNXM1 + MNXM738702 + MNXM1104491  (cytosol_1)
   Genes: HLX43_05990 or HLX43_05975 or HLX43_05985 or HLX43_05980

4687. MNXR192435_c1_r
   MNXM1 + MNXM738702 + MNXM1104491 → MNXM5 + MNXM1105855  (cytosol_1)
   Genes: HLX43_14545

4688. MNXR145972_c1
   MNXM1105855 → MNXM1107898  (cytosol_1)
   Genes: HLX43_12230

4689. MNXR173114_c1
   MNXM1107898 + MNXM1103718 → MNXM1 + MNXM1102191 + MNXM1106095  (cytosol_1)
   Genes: HLX43_03105

4690. MNXR190800_c1
   H2O + MNXM1102191 → 2 MNXM1 + MNXM9 + MNXM1103302  (cytosol_1)
   Genes: HLX43_10535

4691. MNXR188531_c1
   H2O + MNXM1103302 → MNXM9 + MNXM1104207  (cytosol_1)
   Genes: HLX43_16080

4692. MNXR189000_c1
   MNXM1101474 + MNXM1104207 → MNXM1 + MNXM1102128 + MNXM1103302  (cytosol_1)
   Genes: HLX43_07090

4693. MNXR146335_c1
   MNXM741334 + MNXM1102128 → H2O + MNXM572 + MNXM729079  (cytosol_1)
   Genes: HLX43_12730 and HLX43_12740

4694. MNXR105160_c1_r
   MNXM40333 + MNXM572 → MNXM3 + MNXM234  (cytosol_1)
   Genes: HLX43_06525

4695. MNXR105160_c1
   MNXM3 + MNXM234 → MNXM40333 + MNXM572  (cytosol_1)
   Genes: HLX43_10535

4696. MNXR146314_c1
   MNXM40333 + MNXM741334 → H2O + MNXM735047 + MNXM729076  (cytosol_1)
   Genes: HLX43_02770 or HLX43_04030 or HLX43_05605 or HLX43_12740 or (HLX43_12730 and HLX43_12740)

4697. MNXR146526_c1
   MNXM1 + MNXM738702 + MNXM729076 → MNXM5 + MNXM741334  (cytosol_1)
   Genes: HLX43_00665 or HLX43_07410 or HLX43_11730

4698. MNXR100336_c1
   MNXM5 + MNXM732052 → MNXM1 + MNXM738702 + MNXM392  (cytosol_1)
   Genes: HLX43_06300

4699. MNXR188515_c1
   2 MNXM1 + MNXM1104453 + MNXM555 → MNXM11 + MNXM13 + MNXM1108016  (cytosol_1)
   Genes: HLX43_12775

4700. MNXR102180_c1
   MNXM1 + MNXM1602 → MNXM13 + MNXM404  (cytosol_1)
   Genes: HLX43_09000

4701. MNXR152695_c1
   MNXM1 + MNXM1024 + MNXM404 → MNXM13 + MNXM730790  (cytosol_1)
   Genes: HLX43_02745 or HLX43_11275

4702. MNXR153366_c1_r
   MNXM727276 + MNXM730790 → MNXM1104535 + MNXM1277  (cytosol_1)
   Genes: HLX43_00795

4703. MNXR192635_c1
   MNXM1 + MNXM1104535 + MNXM1105937 → MNXM1105762 + MNXM1104459  (cytosol_1)
   Genes: HLX43_02410 or HLX43_04770

4704. MNXR195395_c1
   MNXM3 + MNXM60 + MNXM1104459 → MNXM1 + MNXM40333 + MNXM9 + MNXM1137668  (cytosol_1)

4705. MNXR195397_c1_r
   H2O + MNXM1137668 → MNXM1104235  (cytosol_1)
   Genes: HLX43_04490

4706. MNXR145221_c1
   2 MNXM1 + 2 MNXM738702 + MNXM1104235 → 2 MNXM5 + MNXM727276 + MNXM1105057  (cytosol_1)
   Genes: HLX43_15420

4707. MNXR188389_c1
   MNXM1103718 + MNXM1105057 → MNXM1 + MNXM1102191 + MNXM738283  (cytosol_1)
   Genes: HLX43_08855

4708. MNXR188730_c1
   MNXM1 + MNXM73 + MNXM1102191 → MNXM23 + MNXM1103718  (cytosol_1)
   Genes: HLX43_10075

4709. MNXR188545_c1
   H2O + MNXM1103718 → MNXM1 + MNXM11 + MNXM1103302  (cytosol_1)
   Genes: HLX43_00215

4710. MNXR147433_c1_r
   MNXM1103302 + MNXM740943 → MNXM66 + MNXM732256  (cytosol_1)
   Genes: HLX43_07235

4711. MNXR99879_c1
   MNXM12236 + MNXM66 → MNXM77 + MNXM12233  (cytosol_1)

4712. MNXR101551_c1
   MNXM77 → MNXM9 + MNXM310  (cytosol_1)
   Genes: HLX43_03190 or HLX43_04890 or HLX43_05635 or HLX43_05925

4713. MNXR100355_c1
   MNXM310 + MNXM490899 → MNXM1093274  (cytosol_1)
   Genes: HLX43_15110

4714. MNXR100353_c1
   H2O + MNXM1093274 → MNXM1 + MNXM731834 + MNXM490899  (cytosol_1)
   Genes: HLX43_14645

4715. MNXR188594_c1
   MNXM1 + MNXM1103557 → MNXM13 + MNXM1104823  (cytosol_1)
   Genes: HLX43_14160

4716. MNXR102243_c1
   MNXM1 + MNXM20 → MNXM13 + MNXM172  (cytosol_1)
   Genes: HLX43_12985

4717. MNXR145015_c1
   MNXM1 + MNXM738702 + MNXM172 → MNXM5 + MNXM728793  (cytosol_1)
   Genes: HLX43_00435 or HLX43_00890 or HLX43_03495 or HLX43_06905 or HLX43_07320

4718. MNXR146762_c1
   MNXM5 + MNXM737068 → MNXM1 + MNXM738702 + MNXM169454  (cytosol_1)
   Genes: HLX43_09350

4719. MNXR146751_c1
   MNXM169454 → MNXM731281  (cytosol_1)
   Genes: HLX43_06615 or HLX43_14545 or HLX43_16120

4720. MNXR146759_c1
   MNXM3 + MNXM731281 → MNXM1 + MNXM40333 + MNXM186  (cytosol_1)
   Genes: HLX43_00530 or (HLX43_04685 and HLX43_09540)

4721. MNXR104868_c1
   MNXM1104056 + MNXM186 → MNXM739945 + MNXM733314  (cytosol_1)
   Genes: HLX43_09350

4722. MNXR152015_c1
   MNXM733314 + MNXM739946 → MNXM1104056 + MNXM186  (cytosol_1)
   Genes: HLX43_02415 or HLX43_04775 or HLX43_06750 or HLX43_13235 or HLX43_13240 and HLX43_04765 or HLX43_06740 or HLX43_13245

4723. MNXR189826_c1
   MNXM3 + MNXM1104056 → MNXM1 + MNXM728294 + MNXM1104453  (cytosol_1)
   Genes: HLX43_00890 or HLX43_07320

4724. MNXR145269_c1
   MNXM732487 + MNXM1104453 → MNXM11 + MNXM1101868  (cytosol_1)

4725. MNXR189022_c1
   MNXM1104453 + MNXM174 → MNXM11 + MNXM1104385  (cytosol_1)
   Genes: HLX43_06615 or HLX43_14545 or HLX43_16120

4726. MNXR188147_c1
   MNXM3 + MNXM729302 + MNXM1104385 → 3 MNXM1 + MNXM11 + MNXM728294 + MNXM1101285  (cytosol_1)
   Genes: HLX43_06300

4727. MNXR188607_c1
   MNXM1 + MNXM738702 + MNXM735438 + MNXM1104563 → H2O + MNXM5 + MNXM2919  (cytosol_1)
   Genes: HLX43_04045

4728. MNXR103993_c1
   MNXM2919 → MNXM733467  (cytosol_1)

4729. MNXR103993_c1_r
   MNXM733467 → MNXM2919  (cytosol_1)

4730. MNXR107158_c1
   MNXM5 + MNXM740330 → MNXM1 + MNXM738702 + MNXM461  (cytosol_1)
   Genes: HLX43_13580

4731. MNXR145922_c1
   MNXM1 + MNXM23 + MNXM727276 + MNXM727218 → MNXM13 + MNXM1104266 + MNXM727502  (cytosol_1)
   Genes: HLX43_09565

4732. MNXR188714_c1
   MNXM1104266 + MNXM9 → MNXM727276 + MNXM280  (cytosol_1)
   Genes: HLX43_11970

4733. MNXR188714_c1_r
   MNXM727276 + MNXM280 → MNXM1104266 + MNXM9  (cytosol_1)
   Genes: HLX43_11970

4734. MNXR188826_c1
   MNXM1104266 + MNXM737787 → MNXM727276 + MNXM418  (cytosol_1)
   Genes: HLX43_13290 and HLX43_13295

4735. MNXR152927_c1
   MNXM1094289 + MNXM418 + MNXM741334 → MNXM1 + MNXM26 + MNXM726339 + MNXM729076 + MNXM738068  (cytosol_1)
   Genes: HLX43_02450

4736. MNXR103098_c1
   MNXM1 + MNXM730898 → MNXM13 + MNXM373  (cytosol_1)
   Genes: HLX43_11400

4737. MNXR190696_c1
   MNXM1 + MNXM3 + MNXM373 → MNXM11 + MNXM1104543  (cytosol_1)
   Genes: HLX43_03475 or HLX43_16215

4738. MNXR190944_c1
   MNXM3 + MNXM1104543 → MNXM1 + MNXM40333 + MNXM727276  (cytosol_1)
   Genes: HLX43_08850

4739. MNXR151441_c1
   MNXM1 + MNXM737312 → H2O + MNXM13 + MNXM730221  (cytosol_1)

4740. MNXR125761_c1
   MNXM1 + MNXM730221 → MNXM13 + MNXM473  (cytosol_1)
   Genes: HLX43_07190

4741. MNXR152947_c1
   H2O + MNXM8 + MNXM473 → MNXM1 + MNXM10 + MNXM737266  (cytosol_1)
   Genes: HLX43_00435 or HLX43_00890 or HLX43_03495 or HLX43_06905 or HLX43_07320

4742. MNXR192072_c1
   MNXM1 + MNXM10 + MNXM1108175 → MNXM8 + MNXM1233  (cytosol_1)
   Genes: HLX43_04915

4743. MNXR173149_c1_r
   MNXM8 + MNXM1233 → MNXM1 + MNXM10 + MNXM112  (cytosol_1)
   Genes: HLX43_04915

4744. MNXR112661_c1
   MNXM1 + MNXM10 + MNXM10331 → MNXM8 + MNXM14287  (cytosol_1)
   Genes: HLX43_09250

4745. MNXR152953_c1
   H2O + MNXM8 + MNXM730614 → 2 MNXM1 + MNXM10 + MNXM3382  (cytosol_1)
   Genes: HLX43_06905

4746. MNXR116968_c1
   MNXM1 + MNXM10 + MNXM166689 → MNXM8 + MNXM18754  (cytosol_1)
   Genes: HLX43_11055

4747. MNXR116968_c1_r
   MNXM8 + MNXM18754 → MNXM1 + MNXM10 + MNXM166689  (cytosol_1)
   Genes: HLX43_00435 or HLX43_00890 or HLX43_03495 or HLX43_06905 or HLX43_07320

4748. MNXR182037_c1
   MNXM1 + MNXM10 + MNXM17203 → MNXM8 + MNXM8527  (cytosol_1)
   Genes: HLX43_06740

4749. MNXR122713_c1
   MNXM1102072 + MNXM8527 → MNXM1 + MNXM1102167 + MNXM7517  (cytosol_1)
   Genes: HLX43_02385 or HLX43_04100 or HLX43_08920 or HLX43_12520

4750. MNXR152916_c1
   H2O + MNXM1102167 → MNXM168 + MNXM731818  (cytosol_1)
   Genes: HLX43_01860 or HLX43_08620 and HLX43_01860

4751. MNXR146171_c1_r
   MNXM168 + MNXM1108138 → MNXM9 + MNXM625  (cytosol_1)
   Genes: HLX43_11855

4752. MNXR97079_c1
   MNXM3 + MNXM625 → MNXM1 + MNXM40333 + MNXM432  (cytosol_1)
   Genes: HLX43_07235

4753. MNXR103229_c1
   MNXM1 + MNXM7659 → MNXM13 + MNXM733471  (cytosol_1)
   Genes: HLX43_10075

4754. MNXR162568_c1
   MNXM1 + MNXM738702 + MNXM1091872 → MNXM5 + MNXM6020  (cytosol_1)

4755. MNXR192036_c1
   MNXM5 + MNXM736685 → MNXM1 + MNXM738702 + MNXM1137670  (cytosol_1)
   Genes: HLX43_12040

4756. MNXR146753_c1
   MNXM1137670 → MNXM1105810  (cytosol_1)
   Genes: HLX43_06610 or HLX43_11755

4757. MNXR99591_c1_r
   MNXM1105858 + MNXM1105810 → H2O + MNXM448  (cytosol_1)

4758. MNXR99591_c1
   H2O + MNXM448 → MNXM1105858 + MNXM1105810  (cytosol_1)
   Genes: HLX43_11770

4759. MNXR146753_c1_r
   MNXM1105810 → MNXM1137670  (cytosol_1)
   Genes: HLX43_06585

4760. MNXR146755_c1
   MNXM1137670 → MNXM729613  (cytosol_1)
   Genes: HLX43_05130

4761. MNXR106668_c1
   MNXM3 + MNXM729613 → MNXM1 + MNXM40333 + MNXM1107898  (cytosol_1)
   Genes: HLX43_03105

4762. MNXR173115_c1
   MNXM1107898 + MNXM1101474 → MNXM1 + MNXM1102128 + MNXM1106095  (cytosol_1)
   Genes: HLX43_03105

4763. MNXR189886_c1_r
   MNXM1 + MNXM1105881 + MNXM1102128 → H2O + MNXM1104529  (cytosol_1)
   Genes: HLX43_14015

4764. MNXR146642_c1
   MNXM1104529 → MNXM1100890  (cytosol_1)
   Genes: HLX43_06680

4765. MNXR146642_c1_r
   MNXM1100890 → MNXM1104529  (cytosol_1)
   Genes: HLX43_07455

4766. MNXR152763_c1
   MNXM1104529 + MNXM733032 → MNXM1104823 + MNXM1101902  (cytosol_1)
   Genes: HLX43_00555 or HLX43_06815

4767. MNXR151999_c1
   MNXM1101902 + MNXM1101258 → MNXM1102128 + MNXM2843  (cytosol_1)
   Genes: HLX43_05550 and HLX43_10350

4768. MNXR188974_c1_r
   MNXM40333 + MNXM1102128 → MNXM3 + MNXM1104823  (cytosol_1)
   Genes: HLX43_07275

4769. MNXR154383_c1
   MNXM3 + MNXM727276 + MNXM1092442 → MNXM11 + MNXM728294 + MNXM4926  (cytosol_1)
   Genes: HLX43_08455

4770. MNXR162544_c1
   H2O + MNXM4926 → MNXM1 + MNXM727276 + MNXM1092442  (cytosol_1)

4771. MNXR162570_c1
   MNXM1 + MNXM738702 + MNXM1091869 → MNXM5 + MNXM1092469  (cytosol_1)

4772. MNXR162531_c1
   MNXM1092469 → H2O + MNXM1094272  (cytosol_1)

4773. MNXR156105_c1_r
   H2O + MNXM1094272 → MNXM1091773  (cytosol_1)
   Genes: HLX43_12845

4774. MNXR156105_c1
   MNXM1091773 → H2O + MNXM1094272  (cytosol_1)
   Genes: HLX43_12845

4775. MNXR162531_c1_r
   H2O + MNXM1094272 → MNXM1092469  (cytosol_1)

4776. MNXR162549_c1
   H2O + MNXM1092469 → MNXM1 + MNXM727276 + MNXM1092470  (cytosol_1)

4777. MNXR154388_c1
   MNXM3 + MNXM727276 + MNXM1092470 → MNXM11 + MNXM728294 + MNXM1092469  (cytosol_1)
   Genes: HLX43_08455

4778. MNXR162570_c1_r
   MNXM5 + MNXM1092469 → MNXM1 + MNXM738702 + MNXM1091869  (cytosol_1)

4779. MNXR162571_c1
   MNXM1 + MNXM738702 + MNXM1091917 → MNXM5 + MNXM6018  (cytosol_1)

4780. MNXR145250_c1
   MNXM5 + MNXM1103903 → MNXM1 + MNXM738702 + MNXM730402  (cytosol_1)
   Genes: HLX43_03105

4781. MNXR162573_c1
   MNXM1 + MNXM738702 + MNXM1091891 → MNXM5 + MNXM1092446  (cytosol_1)

4782. MNXR162540_c1
   MNXM1092446 → H2O + MNXM1093195  (cytosol_1)
   Genes: HLX43_12840

4783. MNXR156088_c1
   H2O + MNXM1093195 → MNXM1091802  (cytosol_1)
   Genes: HLX43_12845

4784. MNXR158003_c1
   MNXM8 + MNXM1091802 → MNXM1 + MNXM10 + MNXM1091891  (cytosol_1)
   Genes: HLX43_07675

4785. MNXR182050_c1
   MNXM1 + MNXM10 + MNXM727389 → MNXM8 + MNXM7517  (cytosol_1)
   Genes: HLX43_06740

4786. MNXR153602_c1
   MNXM737340 + MNXM7517 → MNXM25 + MNXM727389  (cytosol_1)
   Genes: HLX43_06085

4787. MNXR147683_c1
   MNXM1 + MNXM25 + MNXM729663 → MNXM738068 + MNXM820  (cytosol_1)
   Genes: HLX43_06980

4788. MNXR138195_c1
   MNXM738068 → MNXM1105732 + MNXM1107418  (cytosol_1)
   Genes: HLX43_00620

4789. MNXR105217_c1
   MNXM1105732 + MNXM732866 → MNXM23 + MNXM199  (cytosol_1)
   Genes: HLX43_02620 or HLX43_05040

4790. MNXR96230_c1
   MNXM20 + MNXM199 → MNXM741173 + MNXM732866  (cytosol_1)
   Genes: HLX43_00265 or HLX43_03370 or HLX43_03375 or HLX43_12765

4791. MNXR188587_c1
   MNXM8 + MNXM727276 + MNXM732866 → MNXM10 + MNXM13 + MNXM1104531  (cytosol_1)
   Genes: (HLX43_02410 and HLX43_02415 and HLX43_02420) or (HLX43_13230 and HLX43_13235 and HLX43_13240 and HLX43_13245)

4792. MNXR101872_c1
   MNXM1 + MNXM10 + MNXM232 → MNXM8 + MNXM191  (cytosol_1)

4793. MNXR95758_c1
   H2O + MNXM8 + MNXM8718 → 2 MNXM1 + MNXM10 + MNXM1653  (cytosol_1)
   Genes: HLX43_06200 or HLX43_07700

4794. MNXR145013_c1
   MNXM1 + MNXM10 + MNXM172 → MNXM8 + MNXM728793  (cytosol_1)
   Genes: HLX43_10675

4795. MNXR112714_c1
   MNXM3 + MNXM727276 + MNXM728793 → MNXM1 + MNXM11 + MNXM728294 + MNXM2334  (cytosol_1)
   Genes: HLX43_11015

4796. MNXR162574_c1
   MNXM1 + MNXM738702 + MNXM1091893 → MNXM5 + MNXM1092449  (cytosol_1)

4797. MNXR162518_c1
   MNXM1092449 → H2O + MNXM1093436  (cytosol_1)

4798. MNXR156089_c1
   H2O + MNXM1093436 → MNXM1091809  (cytosol_1)
   Genes: HLX43_05155 or HLX43_08820

4799. MNXR158004_c1
   MNXM8 + MNXM1091809 → MNXM1 + MNXM10 + MNXM1091893  (cytosol_1)
   Genes: HLX43_07675

4800. MNXR184115_c1
   MNXM1 + MNXM10 + MNXM735910 → MNXM8 + MNXM26720  (cytosol_1)
   Genes: HLX43_13655

4801. MNXR96232_c1
   MNXM8 + MNXM1104965 → MNXM1 + MNXM10 + MNXM729595  (cytosol_1)
   Genes: HLX43_00435

4802. MNXR120673_c1
   MNXM10 + MNXM1105983 + MNXM1102072 → MNXM1 + MNXM8 + MNXM9 + MNXM729302 + MNXM39 + MNXM738804 + MNXM1103313 + MNXM1105099  (cytosol_1)
   Genes: HLX43_10725

4803. MNXR192383_c1
   H2O + MNXM1103313 → MNXM168 + MNXM1108220  (cytosol_1)
   Genes: HLX43_14275

4804. MNXR192383_c1_r
   MNXM168 + MNXM1108220 → H2O + MNXM1103313  (cytosol_1)
   Genes: HLX43_09460

4805. MNXR152705_c1
   H2O + MNXM1103313 → MNXM168 + MNXM736136  (cytosol_1)
   Genes: HLX43_01070 or HLX43_01085 or HLX43_02495 or HLX43_15630

4806. MNXR152916_c1_r
   MNXM168 + MNXM731818 → H2O + MNXM1102167  (cytosol_1)
   Genes: HLX43_01335 and HLX43_01340 and HLX43_15155

4807. MNXR188155_c1_r
   MNXM1 + MNXM1102167 + MNXM300 → MNXM29 + MNXM1102072  (cytosol_1)
   Genes: HLX43_15420

4808. MNXR188219_c1
   MNXM123 + MNXM1102072 → MNXM1 + MNXM1102167 + MNXM738804  (cytosol_1)
   Genes: HLX43_08715

4809. MNXR188824_c1_r
   MNXM1 + MNXM1102167 + MNXM733449 → MNXM1102072 + MNXM635  (cytosol_1)
   Genes: HLX43_09525 or HLX43_10910

4810. MNXR189904_c1
   2 MNXM1102072 + MNXM414 → MNXM1 + 2 MNXM1102167 + MNXM739346  (cytosol_1)
   Genes: HLX43_00920

4811. MNXR107476_c1_r
   MNXM1 + MNXM1102167 + MNXM726760 → MNXM1102072 + MNXM3507  (cytosol_1)
   Genes: HLX43_15420

4812. MNXR146713_c1
   2 MNXM1102072 + MNXM414 → 2 MNXM1 + 2 MNXM1102167 + MNXM739347  (cytosol_1)
   Genes: HLX43_00920 or HLX43_05740

4813. MNXR146715_c1_r
   MNXM1 + 2 MNXM1102167 + MNXM739345 → 2 MNXM1102072 + MNXM414  (cytosol_1)
   Genes: HLX43_00620 or HLX43_04845 or HLX43_04850

4814. MNXR188155_c1
   MNXM29 + MNXM1102072 → MNXM1 + MNXM1102167 + MNXM300  (cytosol_1)
   Genes: HLX43_10075

4815. MNXR108123_c1_r
   MNXM1 + MNXM1102167 + MNXM573 → MNXM1102072 + MNXM726800  (cytosol_1)

4816. MNXR188824_c1
   MNXM1102072 + MNXM635 → MNXM1 + MNXM1102167 + MNXM733449  (cytosol_1)
   Genes: HLX43_00435 or HLX43_00620 or HLX43_00890 or HLX43_02155 or HLX43_02385 or HLX43_02740 or HLX43_03360 or HLX43_03415 or HLX43_03475 or HLX43_03495 or HLX43_04605 or HLX43_04840 or HLX43_04845 or HLX43_04850 or HLX43_04915 or HLX43_04920 or HLX43_06905 or HLX43_06960 or HLX43_06985 or HLX43_07320 or HLX43_07670 or HLX43_08395 or HLX43_08920 or HLX43_09735 or HLX43_11020 or HLX43_11280 or HLX43_11560 or HLX43_11825 or HLX43_12155 or HLX43_12310 or HLX43_12655 or HLX43_12780 or HLX43_12895 or HLX43_13200 or HLX43_15110 and HLX43_04165 or HLX43_05985 and HLX43_08785 or HLX43_15960 and HLX43_08810 and HLX43_12455 and HLX43_13045 and HLX43_15745 or HLX43_03280

4817. MNXR110361_c1_r
   MNXM1 + MNXM1102167 + MNXM858 → MNXM1102072 + MNXM4498  (cytosol_1)
   Genes: HLX43_12155

4818. MNXR107476_c1
   MNXM1102072 + MNXM3507 → MNXM1 + MNXM1102167 + MNXM726760  (cytosol_1)
   Genes: HLX43_00435 or HLX43_00620 or HLX43_00890 or HLX43_02155 or HLX43_02385 or HLX43_02740 or HLX43_03360 or HLX43_03415 or HLX43_03475 or HLX43_03495 or HLX43_04605 or HLX43_04840 or HLX43_04845 or HLX43_04850 or HLX43_04915 or HLX43_04920 or HLX43_06905 or HLX43_06960 or HLX43_06985 or HLX43_07320 or HLX43_07670 or HLX43_08395 or HLX43_08920 or HLX43_09735 or HLX43_11020 or HLX43_11280 or HLX43_11560 or HLX43_11825 or HLX43_12155 or HLX43_12310 or HLX43_12655 or HLX43_12780 or HLX43_12895 or HLX43_13200 or HLX43_15110 and HLX43_04165 or HLX43_05985 and HLX43_08785 or HLX43_15960 and HLX43_08810 and HLX43_12455 and HLX43_13045 and HLX43_15745 or HLX43_03280

4819. MNXR143579_c1_r
   MNXM1 + MNXM1102167 + MNXM880 → MNXM1102072 + MNXM739671  (cytosol_1)
   Genes: HLX43_12155

4820. MNXR146715_c1
   2 MNXM1102072 + MNXM414 → MNXM1 + 2 MNXM1102167 + MNXM739345  (cytosol_1)
   Genes: HLX43_06840

4821. MNXR110363_c1_r
   MNXM1 + MNXM1102167 + MNXM2283 → MNXM1102072 + MNXM3506  (cytosol_1)
   Genes: HLX43_12155

4822. MNXR152975_c1
   MNXM1102072 + MNXM726864 → MNXM1140 + MNXM733832  (cytosol_1)
   Genes: HLX43_03105 or HLX43_15840

4823. MNXR152975_c1_r
   MNXM1140 + MNXM733832 → MNXM1102072 + MNXM726864  (cytosol_1)
   Genes: HLX43_00435 or HLX43_00890 or HLX43_03495 or HLX43_06905 or HLX43_07320

4824. MNXR108123_c1
   MNXM1102072 + MNXM726800 → MNXM1 + MNXM1102167 + MNXM573  (cytosol_1)
   Genes: HLX43_00435 or HLX43_00890 or HLX43_03495 or HLX43_06905 or HLX43_07320

4825. MNXR110364_c1_r
   MNXM1 + MNXM1102167 + MNXM2865 → MNXM1102072 + MNXM735225  (cytosol_1)
   Genes: HLX43_09350

4826. MNXR110361_c1
   MNXM1102072 + MNXM4498 → MNXM1 + MNXM1102167 + MNXM858  (cytosol_1)
   Genes: HLX43_12155

4827. MNXR110922_c1_r
   MNXM1 + MNXM1102167 + MNXM2152 → MNXM1102072 + MNXM414  (cytosol_1)
   Genes: HLX43_00920

4828. MNXR143579_c1
   MNXM1102072 + MNXM739671 → MNXM1 + MNXM1102167 + MNXM880  (cytosol_1)
   Genes: HLX43_12155

4829. MNXR149828_c1_r
   MNXM1102167 + MNXM739345 → MNXM1102072 + MNXM2152  (cytosol_1)
   Genes: HLX43_09685

4830. MNXR110363_c1
   MNXM1102072 + MNXM3506 → MNXM1 + MNXM1102167 + MNXM2283  (cytosol_1)
   Genes: HLX43_12155

4831. MNXR108440_c1_r
   MNXM1102167 + MNXM92449 → MNXM1102072 + MNXM92324  (cytosol_1)
   Genes: HLX43_04765 or HLX43_06740 or HLX43_13245

4832. MNXR110364_c1
   MNXM1102072 + MNXM735225 → MNXM1 + MNXM1102167 + MNXM2865  (cytosol_1)
   Genes: HLX43_09350

4833. MNXR162582_c1
   MNXM1 + MNXM738702 + MNXM1091860 → MNXM5 + MNXM1092436  (cytosol_1)
   Genes: HLX43_00610 or HLX43_15615

4834. MNXR162526_c1
   MNXM1092436 → H2O + MNXM1091994  (cytosol_1)

4835. MNXR156097_c1
   H2O + MNXM1091994 → MNXM1091758  (cytosol_1)
   Genes: HLX43_12845

4836. MNXR158012_c1
   MNXM8 + MNXM1091758 → MNXM1 + MNXM10 + MNXM1091860  (cytosol_1)
   Genes: HLX43_02745 or HLX43_11275

4837. rxn90081_c1
   MNXM1 + MNXM10 + cpd90013 → MNXM8 + cpd90014  (cytosol_1)
   Genes: HLX43_04165

4838. MNXR96237_c1
   H2O + MNXM8 + MNXM457 → 2 MNXM1 + MNXM10 + MNXM289  (cytosol_1)
   Genes: HLX43_00435

4839. MNXR101863_c1
   MNXM1 + MNXM10 + MNXM509 → MNXM8 + MNXM223  (cytosol_1)
   Genes: HLX43_11280 and HLX43_07670 and HLX43_02320 or HLX43_11280 and HLX43_07670

4840. MNXR191180_c1
   2 MNXM735438 + MNXM223 → 2 MNXM1 + MNXM509 + 2 MNXM1107906  (cytosol_1)
   Genes: HLX43_14555

4841. MNXR191196_c1
   2 MNXM1 + 2 MNXM1107906 → MNXM735438 + MNXM732620  (cytosol_1)
   Genes: HLX43_00890 or HLX43_02105 or HLX43_03495 or HLX43_12835

4842. MNXR101486_c1
   MNXM738804 + MNXM732620 → H2O + MNXM8825  (cytosol_1)
   Genes: HLX43_06665

4843. MNXR145595_c1
   MNXM741334 + MNXM8825 → H2O + MNXM729076 + MNXM738804  (cytosol_1)
   Genes: HLX43_08195

4844. MNXR188373_c1
   H2O + MNXM3 + MNXM738804 → MNXM11 + MNXM9 + MNXM1102072  (cytosol_1)
   Genes: HLX43_00620

4845. MNXR153385_c1
   MNXM1102072 + MNXM35431 → MNXM1 + MNXM1102167 + MNXM1106873  (cytosol_1)
   Genes: HLX43_07935

4846. MNXR188820_c1
   MNXM1 + MNXM3 + MNXM58 → MNXM11 + MNXM1103086  (cytosol_1)
   Genes: HLX43_01855

4847. MNXR190488_c1
   MNXM3 + MNXM1103086 → MNXM1 + MNXM40333 + MNXM1104555  (cytosol_1)
   Genes: HLX43_08090

4848. MNXR145903_c1
   MNXM1104555 + MNXM741334 → 2 MNXM1 + MNXM1103458 + MNXM726339 + MNXM729076  (cytosol_1)
   Genes: HLX43_10720

4849. MNXR152859_c1_r
   MNXM1103458 + MNXM740696 → MNXM727276 + MNXM2214  (cytosol_1)
   Genes: HLX43_14235 and HLX43_04230

4850. MNXR152859_c1
   MNXM727276 + MNXM2214 → MNXM1103458 + MNXM740696  (cytosol_1)
   Genes: HLX43_07665 and HLX43_05125 and HLX43_09250 and HLX43_03580

4851. MNXR135718_c1
   MNXM3 + MNXM740696 + MNXM900 → 2 MNXM1 + MNXM11 + MNXM728294 + MNXM162372  (cytosol_1)
   Genes: HLX43_06270

4852. MNXR135727_c1
   MNXM162372 + MNXM91047 → MNXM90510 + MNXM740696  (cytosol_1)
   Genes: HLX43_11055

4853. MNXR151219_c1
   MNXM3 + MNXM402 + MNXM740696 → MNXM1 + MNXM11 + MNXM728294 + MNXM726235  (cytosol_1)
   Genes: HLX43_05550 and HLX43_10350

4854. MNXR188864_c1
   MNXM1 + MNXM738702 + MNXM1104774 → MNXM5 + MNXM727276 + MNXM172  (cytosol_1)
   Genes: HLX43_14045

4855. MNXR188864_c1_r
   MNXM5 + MNXM727276 + MNXM172 → MNXM1 + MNXM738702 + MNXM1104774  (cytosol_1)
   Genes: HLX43_14660 or (HLX43_14660 and HLX43_14665)

4856. MNXR106517_c1
   MNXM1104774 + MNXM1107192 → MNXM25 + MNXM730062  (cytosol_1)
   Genes: HLX43_14015

4857. MNXR99641_c1
   MNXM25 + MNXM232 → MNXM737340 + MNXM191  (cytosol_1)
   Genes: HLX43_04765 or HLX43_06740

4858. MNXR99705_c1
   H2O + MNXM737340 → MNXM1107192  (cytosol_1)

4859. MNXR159576_c1
   MNXM12236 + MNXM1107192 → MNXM46 + MNXM12233  (cytosol_1)
   Genes: HLX43_16185

4860. MNXR103099_c1
   MNXM3 + MNXM46 → MNXM40333 + MNXM13 + MNXM73  (cytosol_1)
   Genes: HLX43_05145 or HLX43_05160

4861. MNXR146317_c1
   MNXM40333 + MNXM741334 → H2O + MNXM735047 + MNXM729079  (cytosol_1)
   Genes: HLX43_12730 and HLX43_12740

4862. MNXR146530_c1
   MNXM1 + MNXM738702 + MNXM729079 → MNXM5 + MNXM741334  (cytosol_1)
   Genes: HLX43_01085 or HLX43_15630

4863. MNXR191204_c1
   MNXM5 + MNXM89661 → MNXM1 + MNXM738702 + MNXM1093495  (cytosol_1)
   Genes: HLX43_13755

4864. MNXR105305_c1
   MNXM1 + MNXM1093495 → MNXM20 + MNXM13  (cytosol_1)
   Genes: HLX43_14305

4865. MNXR95904_c1
   MNXM20 + MNXM792 → MNXM741173 + MNXM1410  (cytosol_1)
   Genes: HLX43_04915 or HLX43_13980

4866. MNXR102248_c1
   H2O + MNXM8 + MNXM1410 → 2 MNXM1 + MNXM10 + MNXM1021  (cytosol_1)
   Genes: HLX43_13935 and HLX43_08110

4867. MNXR157832_c1
   MNXM20 + MNXM735438 + MNXM1021 → MNXM13 + MNXM733232 + MNXM25  (cytosol_1)
   Genes: HLX43_14370

4868. MNXR146489_c1
   MNXM25 + MNXM731831 → MNXM737340 + MNXM5319  (cytosol_1)
   Genes: HLX43_03580 or HLX43_05125 or HLX43_07665 or HLX43_07920 or HLX43_09250 or HLX43_10595 or HLX43_15105

4869. MNXR192659_c1
   MNXM1105762 + MNXM737340 → MNXM1105936 + MNXM25  (cytosol_1)
   Genes: HLX43_08785 and HLX43_12910 and HLX43_15960

4870. MNXR153198_c1
   MNXM1105936 + MNXM90 → MNXM1105762 + MNXM457  (cytosol_1)

4871. MNXR146493_c1
   MNXM1105762 + MNXM232 → MNXM1105936 + MNXM191  (cytosol_1)
   Genes: HLX43_08785 and HLX43_15955 and HLX43_15960

4872. MNXR155465_c1
   H2O + MNXM1105936 + MNXM1275 → MNXM1105762 + MNXM729302 + MNXM276  (cytosol_1)

4873. MNXR146494_c1
   MNXM1105762 + MNXM232 → MNXM1 + MNXM191 + MNXM1105937  (cytosol_1)
   Genes: HLX43_01910

4874. MNXR192649_c1
   H2O + MNXM1105937 → 2 MNXM1 + MNXM728294 + MNXM1105928  (cytosol_1)
   Genes: HLX43_06300

4875. MNXR192655_c1
   2 MNXM1 + MNXM738702 + MNXM1105928 → MNXM5 + MNXM1107623  (cytosol_1)
   Genes: HLX43_13245

4876. MNXR192422_c1
   MNXM735438 + MNXM1107623 + MNXM1485 → MNXM1 + H2O + MNXM1105927 + MNXM726339 + MNXM736417  (cytosol_1)
   Genes: HLX43_13885

4877. MNXR104719_c1
   MNXM1 + MNXM737997 → MNXM13 + MNXM732052  (cytosol_1)

4878. MNXR100682_c1
   MNXM8 + MNXM732052 → MNXM1 + MNXM10 + MNXM475  (cytosol_1)
   Genes: HLX43_14070

4879. MNXR134937_c1
   MNXM1 + MNXM10 + MNXM8210 → MNXM8 + MNXM8209  (cytosol_1)
   Genes: HLX43_12145

4880. MNXR96327_c1
   MNXM8 + MNXM2757 → MNXM1 + MNXM10 + MNXM664  (cytosol_1)

4881. MNXR134941_c1
   MNXM1 + MNXM10 + MNXM8027 → MNXM8 + MNXM8026  (cytosol_1)
   Genes: HLX43_01500

4882. MNXR96697_c1
   MNXM8 + MNXM90 → MNXM1 + MNXM10 + MNXM457  (cytosol_1)
   Genes: HLX43_11015

4883. MNXR134931_c1
   MNXM1 + MNXM10 + MNXM8197 → MNXM8 + MNXM8195  (cytosol_1)
   Genes: HLX43_06270

4884. MNXR155356_c1
   MNXM8 + MNXM1105737 → MNXM1 + MNXM10 + MNXM1092867  (cytosol_1)
   Genes: HLX43_01155

4885. MNXR134934_c1
   MNXM1 + MNXM10 + MNXM8015 → MNXM8 + MNXM6636  (cytosol_1)
   Genes: HLX43_11875

4886. MNXR192410_c1
   MNXM8 + MNXM1107702 → MNXM1 + MNXM10 + MNXM455  (cytosol_1)
   Genes: HLX43_03280

4887. MNXR134932_c1
   MNXM1 + MNXM10 + MNXM8220 → MNXM8 + MNXM8218  (cytosol_1)
   Genes: HLX43_09645

4888. MNXR155846_c1
   H2O + MNXM8 + MNXM464 → MNXM1 + MNXM10 + MNXM736417 + MNXM300  (cytosol_1)
   Genes: HLX43_02660 or HLX43_10230

4889. MNXR134947_c1
   MNXM1 + MNXM10 + MNXM8025 → MNXM8 + MNXM8023  (cytosol_1)
   Genes: HLX43_14645 or HLX43_03595 and HLX43_09050 and HLX43_07575

4890. MNXR99247_c1
   7 H2O + 7 MNXM8 + MNXM3 + 8 MNXM727276 + MNXM1107900 + 6 MNXM1105936 → 7 MNXM1 + MNXM11 + 7 MNXM10 + MNXM728294 + 8 MNXM1104266 + 6 MNXM1105762  (cytosol_1)
   Genes: HLX43_07675

4891. MNXR134940_c1
   MNXM1 + MNXM10 + MNXM8019 → MNXM8 + MNXM6644  (cytosol_1)
   Genes: HLX43_03050

4892. MNXR100060_c1
   H2O + MNXM8 + MNXM734590 → 2 MNXM1 + MNXM10 + MNXM222  (cytosol_1)
   Genes: HLX43_04005 or HLX43_04015

4893. MNXR192658_c1
   2 MNXM1 + MNXM10 + MNXM1105928 → MNXM8 + MNXM1107623  (cytosol_1)
   Genes: HLX43_05550 and HLX43_10350

4894. MNXR192424_c1
   MNXM735438 + MNXM1107623 + MNXM7343 → MNXM1 + H2O + MNXM75 + MNXM1105927 + MNXM726339  (cytosol_1)
   Genes: HLX43_13885

4895. MNXR105091_c1
   2 MNXM1 + H2O + MNXM733673 → MNXM13 + 2 MNXM729302 + MNXM69  (cytosol_1)
   Genes: HLX43_00705

4896. MNXR100304_c1
   H2O + MNXM8 + MNXM69 → 2 MNXM1 + MNXM10 + MNXM291  (cytosol_1)
   Genes: HLX43_05495

4897. MNXR134945_c1
   MNXM1 + MNXM10 + MNXM8005 → MNXM8 + MNXM8006  (cytosol_1)
   Genes: HLX43_09645

4898. MNXR144966_c1
   MNXM8 + MNXM731214 → MNXM1 + MNXM10 + MNXM741247  (cytosol_1)
   Genes: HLX43_02725 and HLX43_04765

4899. MNXR134943_c1
   MNXM1 + MNXM10 + MNXM8196 → MNXM8 + MNXM8194  (cytosol_1)
   Genes: HLX43_00930

4900. MNXR157533_c1
   MNXM8 + MNXM1093004 → MNXM216 + MNXM1093002  (cytosol_1)
   Genes: HLX43_07685

4901. MNXR157537_c1
   H2O + MNXM1093002 → MNXM1 + MNXM1104545 + MNXM1093004  (cytosol_1)
   Genes: HLX43_15645

4902. MNXR152012_c1
   H2O + MNXM1104545 → 2 MNXM1 + MNXM728294 + MNXM1104056  (cytosol_1)
   Genes: HLX43_00285 or HLX43_05230

4903. MNXR143581_c1
   MNXM1104056 + MNXM5511 → MNXM733314 + MNXM5412  (cytosol_1)
   Genes: HLX43_13360

4904. MNXR143581_c1_r
   MNXM733314 + MNXM5412 → MNXM1104056 + MNXM5511  (cytosol_1)
   Genes: HLX43_03510 or HLX43_04280

4905. MNXR189820_c1_r
   MNXM1104056 → MNXM1103205  (cytosol_1)
   Genes: HLX43_11845

4906. MNXR111790_c1
   MNXM1103205 + MNXM1993 → MNXM9 + MNXM6921  (cytosol_1)
   Genes: HLX43_10375

4907. MNXR111792_c1
   MNXM3 + MNXM6921 → MNXM40333 + MNXM6123  (cytosol_1)
   Genes: HLX43_09190 or HLX43_09195

4908. MNXR95450_c1_r
   2 MNXM40333 → MNXM3 + MNXM728294  (cytosol_1)
   Genes: HLX43_01600

4909. MNXR154384_c1
   MNXM3 + MNXM727276 + MNXM1092439 → MNXM11 + MNXM728294 + MNXM6020  (cytosol_1)
   Genes: HLX43_08455

4910. MNXR162530_c1
   MNXM6020 → H2O + MNXM1092825  (cytosol_1)

4911. MNXR156102_c1_r
   H2O + MNXM1092825 → MNXM1091778  (cytosol_1)
   Genes: HLX43_05155 or HLX43_08820

4912. MNXR156102_c1
   MNXM1091778 → H2O + MNXM1092825  (cytosol_1)
   Genes: HLX43_05155 or HLX43_08820

4913. MNXR162530_c1_r
   H2O + MNXM1092825 → MNXM6020  (cytosol_1)

4914. MNXR162545_c1
   H2O + MNXM6020 → MNXM1 + MNXM727276 + MNXM1092439  (cytosol_1)

4915. MNXR105140_c1
   4 MNXM1 + MNXM414 → 4 MNXM13 + MNXM735625  (cytosol_1)
   Genes: HLX43_02860 or HLX43_12335

4916. MNXR108712_c1
   3 MNXM735438 + MNXM735625 → 3 MNXM732620 + MNXM164684  (cytosol_1)
   Genes: HLX43_15405

4917. MNXR114626_c1
   MNXM726711 + MNXM164684 → 2 MNXM1 + MNXM53152  (cytosol_1)
   Genes: HLX43_02945